AGORA2 Enterococcus faecium EnGen0319: Terpenoid backbone biosynthesis
Organism: Enterococcus faecium EnGen0319
10 reactions and 10 genes.

1. 4-(cytidine 5-diphospho)-2-C-methyl-D-erythritol kinase (CDPMEK), EC 2.7.1.148
   4-(cytidine 5-diphospho)-2-C-methyl-D-erythritol + ATP => 2-phospho-4-(cytidine 5-diphospho)-2-C-methyl-D-erythritol + ADP + proton  (cytosol)
   Genes: UKK_RS13505

2. 1-deoxy-D-xylulose 5-phosphate synthase (DXPS), EC 4.1.3.37
   Glyceraldehyde 3-phosphate + proton + Pyruvate => Carbon dioxide + 1-deoxy-D-xylulose 5-phosphate  (cytosol)
   Genes: 1158649.3.2236.peg

3. geranylgeranyltranstransferase (GGTT), EC 2.5.1.81
   2-trans,6-trans,10-trans-geranylgeranyl diphosphate(3-) + Isopentenyl diphosphate => all-trans-Pentaprenyl diphosphate + Diphosphate  (cytosol)
   Genes: UKK_RS12620 or UKK_RS12615

4. trans-pentaprenyltranstransferase (PPTT), EC 2.5.1.90
   Isopentenyl diphosphate + all-trans-Pentaprenyl diphosphate => all-trans-Hexaprenyl diphosphate + Diphosphate  (cytosol)
   Genes: UKK_RS12620 or UKK_RS12615

5. trans-hexaprenyltranstransferase (HEXTT), EC 2.5.1.30
   all-trans-Hexaprenyl diphosphate + Isopentenyl diphosphate => all-trans-Heptaprenyl diphosphate + Diphosphate  (cytosol)
   Genes: UKK_RS12615 and UKK_RS12620

6. all-trans-Heptaprenyltransferase (HETT), EC 2.5.1.90
   all-trans-Heptaprenyl diphosphate + Isopentenyl diphosphate => all-trans-Octaprenyl diphosphate + Diphosphate  (cytosol)

7. dimethylallyl-diphosphate:leachianone-G 2-dimethylallyltransferase (LCNGDMAT)
   Dimethylallyl diphosphate + Leachianone G <=> Diphosphate + Sophoraflavanone G  (cytosol)
   Genes: UKK_RS13825

8. dimethylallyl-diphosphate:naringenin 8-dimethylallyltransferase (NGNDMAT)
   Dimethylallyl diphosphate + Naringenin <=> Flavaprenin + Diphosphate  (cytosol)
   Genes: UKK_RS12590 or WP_002304806.1

9. S-prenyl-L-cysteine:oxygen oxidoreductase (PCYSOR)
   Water + O2 + Prenyl-L-cysteine => L-cysteine + Hydrogen peroxide + Prenal  (cytosol)
   Genes: msrA [WP_002288397.1] or msrA [WP_002288119.1] or WP_002296391.1 or WP_002287588.1

10. prenyl transferase (PREN), EC 2.5.1.30
   Farnesyl diphosphate + 4 Isopentenyl diphosphate => all-trans-Heptaprenyl diphosphate + 4 Diphosphate  (cytosol)

Genes: UKK_RS13505, 1158649.3.2236.peg, UKK_RS12620, UKK_RS12615, UKK_RS13825, UKK_RS12590, WP_002304806.1, msrA, WP_002296391.1, WP_002287588.1